Citrate cycle (TCA cycle) in an organism or community that the file does not name
Subsystem of 1496.5990.PATRIC.KEGGprot.bhi (csbl/cdifficile_diet_interactions), a genome-scale metabolic model of an organism or community that the file does not name. It holds 5 reactions and 6 genes.
The model file names no subsystems; reactions are grouped by the subsystem or pathway that their identifiers have in BiGG, VMH, KEGG or MetaCyc, so a group may be only a fragment of its pathway.
Identifiers like gfe:Gferi_05280 are KEGG genes, often of other species, which seem to stand in for this genome's matching genes.

1. Complex_II, EC 1.3.5.1
   Q + Succinate <=> QH2 + Fumarate  (cytosol)
   Genes: gfe:Gferi_05280 or crs:FQB35_04300

2. Fumarate Hydratase, EC 4.2.1.2
   L-Malate <=> H2O + Fumarate  (cytosol)
   Genes: cdf:CD630_10040 or cdf:CD630_10030

3. Pyruvic Carboxylase, EC 6.4.1.1
   ATP + Pyruvate + H2CO3 => ADP + Phosphate + Oxaloacetate + H+  (cytosol)
   Genes: cdf:CD630_00210

4. Aconitate Hydratase, EC 4.2.1.3, 4.2.1.4
   Citrate <=> H2O + cis-Aconitate  (cytosol)
   Genes: cdf:CD630_08330

5. Aconitate Hydratase, Cytoplasmic, Putative / Citrate Hydro-Lyase/Aconitase, Putative, EC 4.2.1.3
   cis-Aconitate + H2O <=> Isocitrate  (cytosol)
   Genes: cdf:CD630_08330